One subsystem of NCI_H322M_Zielinski_2017_core (PhysiCelldFBA/dfba_sbml_models), a genome-scale metabolic model of Homo sapiens: 4 reactions and 4 genes.
The model file names no subsystems; reactions are grouped by the subsystem or pathway that their identifiers have in BiGG, VMH, KEGG or MetaCyc, so a group may be only a fragment of its pathway.

1. argininosuccinate synthase, EC 6.3.4.5
   L-Aspartate + ATP + L-Citrulline -> AMP + N(omega)-(L-Arginino)succinate + H+ + Diphosphate  (cytosol)
   Genes: ASS1 or ASS1

2. argininosuccinate lyase, EC 4.3.2.1
   N(omega)-(L-Arginino)succinate <-> L-Arginine + Fumarate  (cytosol)
   Genes: ASL

3. carbamoyl-phosphate synthase (glutamine-hydrolysing), EC 6.3.5.5
   2 ATP + L-Glutamine + H2O + Bicarbonate -> 2 ADP + Carbamoyl phosphate + L-Glutamate + 2 H+ + Phosphate  (cytosol)
   Genes: CAD

4. pyrroline-5-carboxylate reductase (m), EC 1.5.1.2
   1-Pyrroline-5-carboxylate + 2 H+ + NADPH <-> NADP+ + L-Proline  (mitochondrion)
   Genes: PYCR1 or PYCR1

Subsystem: Arginine and proline metabolism